Purine and Pyrimidine Biosynthesis in Escherichia coli (genome 562.22351)
Subsystem of BiGGr 562_22351, a genome-scale metabolic model of Escherichia coli (genome 562.22351). It holds 26 reactions and 21 genes.
The model file names no subsystems; reactions are grouped by the subsystem or pathway that their identifiers have in BiGG, VMH, KEGG or MetaCyc, so a group may be only a fragment of its pathway.

reaction | equation | compartment | EC | gene rule | PMID
dihydroorotase | (S)-dihydroorotate + water <=> N-carbamoyl-L-aspartate(2-) + hydron | cytosol | 3.5.2.3 | PMKJLEBF_02470 | -
orotidine-5'-phosphate decarboxylase | hydron + orotidine 5'-phosphate(3-) => carbon dioxide + uridine 5'-monophosphate(2-) | cytosol | 4.1.1.23 | PMKJLEBF_02109 | -
GMP reductase | guanosine 5'-monophosphate(2-) + 2 hydron + NADPH(4-) => IMP(2-) + NADP(3-) + ammonium | cytosol | 1.7.1.7 | PMKJLEBF_03660 | -
IMP cyclohydrolase | water + IMP(2-) <=> 5-formamido-1-(5-phospho-D-ribosyl)imidazole-4-carboxamide(2-) | cytosol | 2.1.2.3, 3.5.4.10 | PMKJLEBF_04256 | -
phosphoribosylaminoimidazolecarboxamide formyltransferase | (6R)-10-formyltetrahydrofolate(2-) + 5-amino-1-(5-phospho-D-ribosyl)imidazole-4-carboxamide(2-) <=> 5-formamido-1-(5-phospho-D-ribosyl)imidazole-4-carboxamide(2-) + (6S)-5,6,7,8-tetrahydrofolate(2-) | cytosol | 2.1.2.3 | PMKJLEBF_04256 | -
phosphoribosylglycinamide formyltransferase | (6R)-10-formyltetrahydrofolate(2-) + N(1)-(5-phospho-beta-D-ribosyl)glycinamide(1-) <=> N(2)-formyl-N(1)-(5-phospho-beta-D-ribosyl)glycinamide(2-) + hydron + (6S)-5,6,7,8-tetrahydrofolate(2-) | cytosol | 2.1.2.2 | PMKJLEBF_00956 | -
phosphoribosylformylglycinamidine synthase | ATP(4-) + N(2)-formyl-N(1)-(5-phospho-beta-D-ribosyl)glycinamide(2-) + L-glutamine + water => ADP(3-) + 2-formamido-N(1)-(5-O-phosphonato-beta-D-ribosyl)acetamidine + L-glutamate(1-) + hydron + hydrogenphosphate | cytosol | 6.3.5.3 | PMKJLEBF_00901 | -
phosphoribosylglycinamide synthase | ATP(4-) + glycine + 5-phospho-beta-D-ribosylaminium(1-) <=> ADP(3-) + N(1)-(5-phospho-beta-D-ribosyl)glycinamide(1-) + hydron + hydrogenphosphate | cytosol | 6.3.4.13 | PMKJLEBF_04257 | -
GAR transformylase-T | ATP(4-) + formate + N(1)-(5-phospho-beta-D-ribosyl)glycinamide(1-) => ADP(3-) + N(2)-formyl-N(1)-(5-phospho-beta-D-ribosyl)glycinamide(2-) + hydron + hydrogenphosphate | cytosol | 2.1.2, 2.1.2.- | PMKJLEBF_01669 | -
IMP dehydrogenase | water + IMP(2-) + NAD(1-) => hydron + NADH(2-) + 5'-xanthylate(2-) | cytosol | 1.1.1.205 | PMKJLEBF_00947 | -
GMP synthase | ATP(4-) + L-glutamine + water + 5'-xanthylate(2-) => adenosine 5'-monophosphate(2-) + L-glutamate(1-) + guanosine 5'-monophosphate(2-) + 2 hydron + diphosphate(3-) | cytosol | 6.3.5.2 | PMKJLEBF_00948 | -
adenylsuccinate lyase | N(6)-(1,2-dicarboxylatoethyl)-AMP(4-) <=> adenosine 5'-monophosphate(2-) + fumarate(2-) | cytosol | 4.3.2.2 | PMKJLEBF_02402 | -
adenylosuccinate lyase | SAICAR(4-) <=> 5-amino-1-(5-phospho-D-ribosyl)imidazole-4-carboxamide(2-) + fumarate(2-) | cytosol | 4.3.2.2 | PMKJLEBF_02402 | -
Fumarate dependent DHORD | (S)-dihydroorotate + fumarate(2-) => orotate + succinate(2-) | cytosol | 1.3.98.1 | - | -
orotate phosphoribosyltransferase | orotidine 5'-phosphate(3-) + diphosphate(3-) <=> orotate + 5-O-phosphonato-alpha-D-ribofuranosyl diphosphate(5-) | cytosol | 2.4.2.10 | PMKJLEBF_04643 | -
glutamine phosphoribosyldiphosphate amidotransferase | L-glutamine + water + 5-O-phosphonato-alpha-D-ribofuranosyl diphosphate(5-) => L-glutamate(1-) + diphosphate(3-) + 5-phospho-beta-D-ribosylaminium(1-) | cytosol | 2.4.2.14 | PMKJLEBF_01114 | -
GMP synthase | ATP(4-) + ammonium + 5'-xanthylate(2-) => adenosine 5'-monophosphate(2-) + guanosine 5'-monophosphate(2-) + 2 hydron + diphosphate(3-) | cytosol | 6.3.5.2 | PMKJLEBF_00948 | -
adenylosuccinate synthase | L-aspartate(1-) + GTP(4-) + IMP(2-) => N(6)-(1,2-dicarboxylatoethyl)-AMP(4-) + GDP(3-) + 2 hydron + hydrogenphosphate | cytosol | 6.3.4.4 | PMKJLEBF_04046 | -
dihydroorotic acid (menaquinone-8) | (S)-dihydroorotate + menaquinone-8 => menaquinol-8 + orotate | cytosol | - | PMKJLEBF_02661 | -
phosphoribosylaminoimidazole carboxylase (mutase rxn) | 5-amino-1-(5-phosphonato-D-ribosyl)imidazole-4-carboxylate <=> 5-carboxylatoamino-1-(5-O-phosphonato-D-ribosyl)imidazole(3-) | cytosol | 5.4.99.18 | PMKJLEBF_03206 | -
dihydoorotic acid dehydrogenase (quinone8) | (S)-dihydroorotate + ubiquinone-8 => orotate + ubiquinol-8 | cytosol | - | PMKJLEBF_02661 | -
CTP synthase (glutamine) | ATP(4-) + L-glutamine + water + UTP(4-) => ADP(3-) + CTP(4-) + L-glutamate(1-) + 2 hydron + hydrogenphosphate | cytosol | 6.3.4.2 | PMKJLEBF_00670 | -
phosphoribosylaminoimidazolesuccinocarboxamide synthase | 5-amino-1-(5-phosphonato-D-ribosyl)imidazole-4-carboxylate + L-aspartate(1-) + ATP(4-) => SAICAR(4-) + ADP(3-) + hydron + hydrogenphosphate | cytosol | 6.3.2.6 | PMKJLEBF_00969 | -
yUMP synthetase | D-ribofuranose 5-phosphate(2-) + uracil <=> water + pseudouridine 5'-phosphate(2-) | cytosol | - | PMKJLEBF_01259 | -
pseudouridine kinase | ATP(4-) + pseudouridine => ADP(3-) + hydron + pseudouridine 5'-phosphate(2-) | cytosol | - | PMKJLEBF_01258 | -
Purine Nucleoside Phorphoramidase | N(epsilon)-(5'-guanylyl)-N(alpha)-acetyl-L-lysine methyl ester(1-) + water => guanosine 5'-monophosphate(2-) + N(alpha)-acetyl-L-lysine methyl ester(1+) | cytosol | - | PMKJLEBF_02430 | -

Genes: PMKJLEBF_02470, PMKJLEBF_02109, PMKJLEBF_02661, PMKJLEBF_04643, PMKJLEBF_04256, PMKJLEBF_00947, PMKJLEBF_03206, PMKJLEBF_02402, PMKJLEBF_00670, PMKJLEBF_04046, PMKJLEBF_00948, PMKJLEBF_01669, PMKJLEBF_01114, PMKJLEBF_03660, PMKJLEBF_00956, PMKJLEBF_04257, PMKJLEBF_00901, PMKJLEBF_00969, PMKJLEBF_01259, PMKJLEBF_01258, PMKJLEBF_02430